Cardiolipin Biosynthesis CL(20:2(11Z,14Z)/16:1(9Z)/18:0/22:5(7Z,10Z,13Z,16Z,19Z)) (SMP0298902)

Organism: Mus musculus
Category: Metabolite Pathway / Metabolic

Description:
Cardiolipin (CL) is an important component of the inner mitochondrial membrane where it constitutes about 20% of the total lipid composition. It is essential for the optimal function of numerous enzymes that are involved in mitochondrial energy metabolism (Wikipedia). Cardiolipin biosynthesis occurs mainly in the mitochondria, but there also exists an alternative synthesis route for CDP-diacylglycerol that takes place in the endoplasmic reticulum. This second route may supplement this pathway. All membrane-localized enzymes are coloured dark green in the image. First, dihydroxyacetone phosphate (or glycerone phosphate) from glycolysis is used by the cytosolic enzyme glycerol-3-phosphate dehydrogenase [NAD(+)] to synthesize sn-glycerol 3-phosphate. Second, the mitochondrial outer membrane enzyme glycerol-3-phosphate acyltransferase esterifies an acyl-group to the sn-1 position of sn-glycerol 3-phosphate to form 1-acyl-sn-glycerol 3-phosphate (lysophosphatidic acid or LPA). Third, the enzyme 1-acyl-sn-glycerol-3-phosphate acyltransferase converts LPA into phosphatidic acid (PA or 1,2-diacyl-sn-glycerol 3-phosphate) by esterifying an acyl-group to the sn-2 position of the glycerol backbone. PA is then transferred to the inner mitochondrial membrane to continue cardiolipin synthesis. Fourth, magnesium-dependent phosphatidate cytidylyltransferase catalyzes the conversion of PA into CDP-diacylglycerol. Fifth, CDP-diacylglycerol--glycerol-3-phosphate 3-phosphatidyltransferase synthesizes phosphatidylglycerophosphate (PGP). Sixth, phosphatidylglycerophosphatase and protein-tyrosine phosphatase dephosphorylates PGP to form phosphatidylglycerol (PG). Last, cardiolipin synthase catalyzes the synthesis of cardiolipin by transferring a phosphatidyl group from a second CDP-diacylglycerol to PG. It requires a divalent metal cation cofactor.

References:
PMID 3027100, PMID 3755721, PMID 3015943, PMID 1721057, PMID 16682971, PMID 16141072